A KEGG organism pathway
Organism: Staphylococcus aureus subsp. aureus SA957 (CA-MRSA) (Prokaryotes > Bacteria > Bacilli > Staphylococcus)
Genes are placed on KEGG's reference pathway by orthology. The organism may not use every step.

Interactions and regulation (reference wiring, genes placed by orthology)
  agrD is linked to agrC via AIP-1/AIP-2/AIP-3.
  agrC activates agrA by phosphorylation.
  agrA induces expression of agrA, agrC, agrD, agrB, hld and SA957_1059 [psmB]/SA957_1060 [psmB].
  luxS is linked to R-THMF (relation type not given).
  agrB is linked to agrC via GBAP.
  agrA induces expression of sspA/SA957_2434 [sspA].

Genes
  luxS (SA957_1977): autoinducer-2 production protein [K07173; EC 4.4.1.21]
  hfq (SA957_1191): protein Hfq [K03666]
  trpE (SA957_1259): anthranilate synthase component I [K01657; EC 4.1.3.27]
  trpG (SA957_1260): anthranilate synthase component II [K01658; EC 4.1.3.27]
  kdpE (SA957_1921): response regulator protein [K07667]
  fadE (SA957_0205): putative acyl-CoA synthetase [K01897; EC 6.2.1.3]
  SA957_0530: putative AMP-binding enzyme [K01897; EC 6.2.1.3]
  ribD (SA957_1714): bifunctional riboflavin biosynthesis protein [K11752; EC 3.5.4.26, 1.1.1.193]
  SA957_0575: putative membrane protein [K09936]
  agrD (SA957_1877): autoinducer peptide precursor [K07800]
  agrB (SA957_1876): putative autoinducer processing protein [K07813]
  agrC (SA957_1878): autoinducer sensor AgrC [K07706; EC 2.7.13.3]
  agrA (SA957_1879): accessory gene regulator protein A [K07707]
  hld (SA957_1875): delta-hemolysin precursor [K11039]
  SA957_1059: antibacterial protein [K20337]
  SA957_1060: antibacterial protein [K20337]
  rot (SA957_1707): repressor of toxins [K20338]
  SA957_0871: transport system extracellular binding lipoprotein [K15580]
  oppB (SA957_0867): putative oligopeptide transport system permease protein [K15581]
  oppC (SA957_0868): putative oligopeptide transport system permease protein [K15582]
  oppD (SA957_0869): putative oligopeptide transport ATP-binding protein [K15583]
  oppF (SA957_0870): putative oligopeptide transport ATP-binding protein [K10823]
  rlp (SA957_0180): RGD-containing lipoprotein [K02035]
  SA957_0208: putative extracellular solute-binding lipoprotein [K02035]
  SA957_0872: transport system extracellular binding lipoprotein [K02035]
  SA957_0178: putative transport system permease [K02033]
  appB (SA957_0875): putative oligopeptide transport system permease protein [K02033]
  SA957_1273: putative oligopeptide transport system permease [K02033]
  SA957_0179: putative transport system permease [K02034]
  appC (SA957_0876): putative oligopeptide transport system permease protein [K02034]
  SA957_1272: putative oligopeptide transport system permease [K02034]
  SA957_0177: ABC transporter ATP-binding protein [K02031]
  appD (SA957_0873): putative oligopeptide transport ATP-binding protein [K02031]
  SA957_1271: putative oligopeptide transporter ATPase [K02031]
  appF (SA957_0874): putative oligopeptide transport ATP-binding protein [K02032]
  SA957_1270: putative oligopeptide transporter ATPase [K02032]
  lacD (SA957_2031): tagatose 1,6-diphosphate aldolase [K01635; EC 4.1.2.40]
  SA957_1931: putative membrane protein [K03217]
  sspA (SA957_0934): V8 protease [K01318; EC 3.4.21.19]
  SA957_2434: glutamyl endopeptidase precursor [K01318; EC 3.4.21.19]
  SA957_0910: putative regulatory protein [K02250]
  secF (SA957_1589): putative protein-export membrane protein [K12257]
  secE (SA957_0490): preprotein translocase SecE subunit [K03073]
  secG (SA957_0733): putative protein-export membrane protein [K03075]
  secY (SA957_2061): preprotein translocase SecY subunit [K03076]
  SA957_2493: preprotein translocase SecY subunit-like protein [K03076]
  SA957_1590: putative exported protein [K03210]
  secA (SA957_0707): preprotein translocase SecA subunit [K03070; EC 7.4.2.8]
  SA957_2489: preprotein translocase SecA subunit-like protein [K03070; EC 7.4.2.8]
  SA957_1123: putative cell division protein [K03110]
  ffh (SA957_1125): signal recognition particle protein [K03106; EC 3.6.5.4]
  hlb (SA957_1863): phospholipase C precursor [K01114; EC 3.1.4.3]

Name of this pathway: Quorum sensing - Staphylococcus aureus subsp. aureus SA957 (CA-MRSA)
KEGG pathway sauu02024
Class: Cellular Processes > Cellular community - prokaryotes
